Glycerolipid metabolism in Acidovorax sp. CF316
Subsystem of 1144317.0 (lanl/friendlyNets), a genome-scale metabolic model of Acidovorax sp. CF316. It holds 3 reactions and 13 genes.
The model file names no subsystems; reactions are grouped by the subsystem or pathway that their identifiers have in BiGG, VMH, KEGG or MetaCyc, so a group may be only a fragment of its pathway.

1. ATP:glycerol 3-phosphotransferase, EC 2.7.1.30
   ATP + Glycerol => ADP + H+ + Glycerol-3-phosphate  (cytosol)
   Genes: EJE48587.1

2. Glycerol:NAD+ oxidoreductase, EC 1.1.1.-, 1.1.1.1, 1.1.1.21
   NAD + Glycerol <=> NADH + H+ + D-Glyceraldehyde  (cytosol)
   Genes: EJE53489.1 or EJE48404.1 or EJE52400.1 or EJE54665.1 or EJE52864.1 or EJE53108.1

3. D-Glyceraldehyde:NAD+ oxidoreductase, EC 1.2.1.3
   H2O + NAD + D-Glyceraldehyde => NADH + 2 H+ + Glycerate  (cytosol)
   Genes: EJE54930.1 or EJE52863.1 or EJE50619.1 or EJE49977.1 or EJE54548.1 or EJE49851.1

Genes: EJE48587.1, EJE53489.1, EJE48404.1, EJE52400.1, EJE54665.1, EJE52864.1, EJE53108.1, EJE54930.1, EJE52863.1, EJE50619.1, EJE49977.1, EJE54548.1, EJE49851.1